Complex Alcohol Metabolism in Komagataella phaffii GS115
Subsystem of K. phaffi model iMT1026 Near - zero (bcoltman/Kphaffii_NearZero), a genome-scale metabolic model of Komagataella phaffii GS115. It holds 20 reactions and 8 genes.

- S-Adenosyl-L-methionine + 3-Carboxy-2-hydroxy-4-methylpentanoate => S-Adenosyl-L-homocysteine + 3-isopropylmalate-methyl-ester in the cytosol. 3-Isopropylmalate 3-methyltransferase, encoded by PAS_chr3_0330.
- H+ + 3-Methyl-2-oxobutanoate => CO2 + 2-methylpropanal in the cytosol. 3-Methyl-2-oxobutanoate decarboxylase (EC 4.1.1.72), encoded by PAS_chr3_0188.
- H+ + NADH + 2-methylpropanal => NAD+ + Isobutyl alcohol in the cytosol. aldehyde dehydrogenase (isobutyl alcohol, NAD) (EC 1.1.1.1), encoded by PAS_chr2-1_0472 or PAS_chr3_1028.
- H+ + NADPH + 2-methylpropanal => NADP + Isobutyl alcohol in the cytosol. aldehyde dehydrogenase (isobutyl alcohol, NADP) (EC 1.1.1, 1.1.1.1, 1.1.1.21), encoded by PAS_chr4_0576.
- H+ + 4-Methyl-2-oxopentanoate => CO2 + 3-Methylbutanal in the cytosol. 4-Methyl-2-oxopentanoate decarboxylase (EC 4.1.1.1), encoded by PAS_chr3_0188 or PAS_chr3_0095.
- H+ + NADH + 3-Methylbutanal => NAD+ + Isoamyl alcohol in the cytosol. aldehyde dehydrogenase (isoamyl alcohol, NAD) (EC 1.1.1.1, 1.1.1.265), encoded by PAS_chr2-1_0472 or PAS_chr3_1028.
- H+ + NADPH + 3-Methylbutanal => NADP + Isoamyl alcohol in the cytosol. aldehyde dehydrogenase (isoamyl alcohol, NADP) (EC 1.1.1.265), encoded by PAS_chr4_0576.
- H2O + Isoamyl acetate => H+ + Acetate + Isoamyl alcohol in the cytosol. Isoamyl acetate-hydrolyzing esterase (EC 3.1), encoded by PAS_chr4_0922.
- H2O + isobutyl acetate => H+ + Acetate + Isobutyl alcohol in the cytosol. Isobutyl acetate-hydrolyzing esterase (EC 3.1), encoded by PAS_chr4_0922.
- H2O + ethylacetate => H+ + Acetate + Ethanol in the cytosol. Ethyl acetate-hydrolyzing esterase, encoded by PAS_chr4_0922.
- H+ + NADH + 2-Methylbutanal => NAD+ + 2-methyl-1-butanol in the cytosol. aldehyde dehydrogenase (2-methylbutanol, NAD) (EC 1.1.1.1, 1.1.1.2), encoded by PAS_chr2-1_0472 or PAS_chr3_1028.
- H+ + NADH + 2-Methylbutanal => NAD+ + 2-methyl-1-butanol in the mitochondria. aldehyde dehydrogenase (2-methylbutanol, NAD), mitochondrial (EC 1.1.1.1, 1.1.1.2), encoded by PAS_chr2-1_0472.
- H+ + NADPH + 2-Methylbutanal => NADP + 2-methyl-1-butanol in the cytosol. aldehyde dehydrogenase (2-methylbutanol, NADP) (EC 1.1.1.2, 1.1.1.21), encoded by PAS_chr1-1_0360 or PAS_chr4_0576.
- H+ + NADH + 2-methylpropanal => NAD+ + Isobutyl alcohol in the mitochondria. aldehyde dehydrogenase (isobutyl alcohol, NAD), mitochondrial (EC 1.1.1.1), encoded by PAS_chr2-1_0472.
- H+ + NADH + 3-Methylbutanal => NAD+ + Isoamyl alcohol in the mitochondria. aldehyde dehydrogenase (isoamyl alcohol, NAD), mitochondrial (EC 1.1.1.1, 1.1.1.265), encoded by PAS_chr2-1_0472.
- H+ + NADH + Phenylacetaldehyde => NAD+ + 2-Phenylethanol in the cytosol. aldehyde dehydrogenase (2-phenylethanol, NAD) (EC 1.1.1.1, 1.1.1.90), encoded by PAS_chr2-1_0472 or PAS_chr3_1028.
- H+ + NADH + Phenylacetaldehyde => NAD+ + 2-Phenylethanol in the mitochondria. aldehyde dehydrogenase (2-phenylethanol, NAD), mitochondrial (EC 1.1.1.1, 1.1.1.90), encoded by PAS_chr2-1_0472.
- H+ + NADPH + Phenylacetaldehyde => NADP + 2-Phenylethanol in the cytosol. aldehyde dehydrogenase (2-phenylethanol, NADP) (EC 1.1.1, 1.1.1.21), encoded by PAS_chr4_0576.
- H+ + NADH + Indole-3-acetaldehyde => NAD+ + Indole-3-ethanol in the cytosol. aldehyde dehydrogenase (tryptophol, NAD) (EC 1.1.1.190), encoded by PAS_chr2-1_0472 or PAS_chr3_1028.
- H+ + NADH + Indole-3-acetaldehyde => NAD+ + Indole-3-ethanol in the mitochondria. aldehyde dehydrogenase (tryptophol, NAD), mitochondrial (EC 1.1.1.190), encoded by PAS_chr2-1_0472.